Pathway: 2-Oxocarboxylic acid metabolism - Ekhidna algicida
KEGG pathway ealg01210
Organism: Ekhidna algicida (Prokaryotes > Bacteria > Bacteroidota > Ekhidna)
Genes are placed on KEGG's reference pathway by orthology. The organism may not use every step.
Only part of this genome's gene assignments is listed here.
Class: Pathway map

Reactions
2-Oxoglutarate => Succinyl-CoA. 2-Oxoglutarate + CoA + NAD+ <=> Succinyl-CoA + CO2 + NADH + H+ (R08549, EC 1.2.1.105). Catalysed by dihydrolipoyl dehydrogenase: lpdA (ACL8WY_06910), lpdA (ACL8WY_07360).
2-Oxoadipate => Glutaryl-CoA. 2-Oxoadipate + CoA + NAD+ <=> Glutaryl-CoA + CO2 + NADH + H+ (R01933, EC 1.2.1.-). Catalysed by dihydrolipoyl dehydrogenase: lpdA.
Pyruvate => Acetyl-CoA. Pyruvate + CoA + NAD+ <=> Acetyl-CoA + CO2 + NADH + H+ (R00209, EC 1.2.1.104). Catalysed by dihydrolipoyl dehydrogenase: lpdA.
3-Methyl-2-oxobutanoic acid => 2-Methylpropanoyl-CoA. 3-Methyl-2-oxobutanoic acid + CoA + NAD+ <=> 2-Methylpropanoyl-CoA + CO2 + NADH + H+ (R01210, EC 1.2.1.25). Catalysed by dihydrolipoyl dehydrogenase: lpdA.
(S)-3-Methyl-2-oxopentanoic acid => (S)-2-Methylbutanoyl-CoA. (S)-3-Methyl-2-oxopentanoic acid + CoA + NAD+ <=> (S)-2-Methylbutanoyl-CoA + CO2 + NADH + H+ (R03171, EC 1.2.1.25). Catalysed by dihydrolipoyl dehydrogenase: lpdA.
4-Methyl-2-oxopentanoate => 3-Methylbutanoyl-CoA. 4-Methyl-2-oxopentanoate + CoA + NAD+ <=> 3-Methylbutanoyl-CoA + CO2 + NADH + H+ (R01651, EC 1.2.1.25). Catalysed by dihydrolipoyl dehydrogenase: lpdA.
